Pathway: Vancomycin resistance - Bacillus sp. N1-1
KEGG pathway bacn01502
Organism: Bacillus sp. N1-1 (Prokaryotes > Bacteria > Bacilli > Bacillus)
Genes are placed on KEGG's reference pathway by orthology. The organism may not use every step.
Only part of this genome's gene assignments is listed here.
Class: Human Diseases > Drug resistance: antimicrobial

[Genes]
  alr (GNK04_01350): alanine racemase [K01775; EC 5.1.1.1]
